One subsystem of C2R02 (sirno/niche_expansion_data), a genome-scale metabolic model of an organism or community that the file does not name: 3 reactions and 3 genes.
The model file names no subsystems; reactions are grouped by the subsystem or pathway that their identifiers have in BiGG, VMH, KEGG or MetaCyc, so a group may be only a fragment of its pathway.

- Succinyl-CoA + 3-Oxoadipate → 3-Oxoadipyl-CoA + Succinate in the cytosol. 3-oxoadipate CoA-transferase (EC 2.8.3.6), encoded by SEED_fig_6666666_304726_peg_1710 and SEED_fig_6666666_304726_peg_1711.
- H+ + NADH + O2 + Benzoate → NAD+ + Cis-1,2-Dihydroxycyclohexa-3,5-diene-1-carboxylate in the cytosol. Benzoate 1,2-dioxygenase (EC 1.14.12.10), encoded by SEED_fig_6666666_304726_peg_4195.
- NAD+ + Cis-1,2-Dihydroxycyclohexa-3,5-diene-1-carboxylate → CO2 + NADH + Catechol in the cytosol. 1,2-dihydrodihydroxybenzoate dehydrogenase (EC 1.3.1.25), no gene assigned.

Genes: SEED_fig_6666666_304726_peg_1710, SEED_fig_6666666_304726_peg_1711, SEED_fig_6666666_304726_peg_4195

Subsystem: Aromatic Compounds Degradation, B Ketoadipate pathway